Glycerophospholipid metabolism in Thermosipho africanus TCF52B
Subsystem of KBase model GCF_000021285.1, a genome-scale metabolic model of Thermosipho africanus TCF52B. It holds 84 reactions and 10 genes.
The model file names no subsystems; reactions are grouped by the subsystem or pathway that their identifiers have in BiGG, VMH, KEGG or MetaCyc, so a group may be only a fragment of its pathway.

1. Lysophospholipase L1 (2-acylglycerophosphoethanolamine, n-C16:1) (periplasm) (rxn08807_c0), EC 3.1.1.5
   H2O + 1-Acyl-sn-glycero-3-phosphoethanolamine hexadec-9-enoyl <=> H+ + Glycerophosphoethanolamine + hexadecenoate  (cytosol)
   Genes: THA_RS02430

2. Lysophospholipase L2 (2-acylglycerophosphoethanolamine, n-C12:0) (rxn08838_c0), EC 3.1.1.5
   H2O + 2-Acyl-sn-glycero-3-phosphoethanolamine dodecanoyl <=> H+ + Glycerophosphoethanolamine + ddca  (cytosol)
   Genes: THA_RS02430

3. Lysophospholipase L1 (2-acylglycerophosphoethanolamine, n-C18:1) (periplasm) (rxn08809_c0), EC 3.1.1.5
   H2O + L-2-Lysophosphatidylethanolamine <=> H+ + Glycerophosphoethanolamine + octadecenoate  (cytosol)
   Genes: THA_RS02430

4. Lysophospholipase L2 (2-acylglycerophosphoethanolamine, n-C16:0) (rxn08841_c0), EC 3.1.1.5
   H2O + 2-Acyl-sn-glycero-3-phosphoethanolamine (n-C16:0) <=> H+ + Palmitate + Glycerophosphoethanolamine  (cytosol)
   Genes: THA_RS02430

5. Lysophospholipase L1 (2-acylglycerophosphotidate, n-C16:0) (periplasm) (rxn08799_c0), EC 3.1.1.5
   H2O + 1-hexadecanoyl-sn-glycerol 3-phosphate <=> 2 H+ + Glycerol-3-phosphate + Palmitate  (cytosol)
   Genes: THA_RS02430

6. Lysophospholipase L2 (2-acylglycerophosphotidate, n-C12:0) (rxn08817_c0), EC 3.1.1.5
   H2O + 2-dodecanoyl-sn-glycerol 3-phosphate <=> 2 H+ + Glycerol-3-phosphate + ddca  (cytosol)
   Genes: THA_RS02430

7. Lysophospholipase L1 (2-acylglycerophosphotidate, n-C12:0) (periplasm) (rxn08796_c0), EC 3.1.1.5
   H2O + 1-dodecanoyl-sn-glycerol 3-phosphate <=> H+ + Glycerol-3-phosphate + ddca  (cytosol)
   Genes: THA_RS02430

8. Lysophospholipase L2 (2-acylglycerophosphotidate, n-C18:1) (rxn08823_c0), EC 3.1.1.5
   H2O + 2-octadec-11-enoyl-sn-glycerol 3-phosphate <=> 2 H+ + Glycerol-3-phosphate + octadecenoate  (cytosol)
   Genes: THA_RS02430

9. Glycerophosphodiester phosphodiesterase (Glycerophosphoglycerol) (rxn08669_c0), EC 3.1.4.46
   H2O + Glycerophosphoglycerol <=> H+ + Glycerol-3-phosphate + Glycerol  (cytosol)
   Genes: THA_RS07530

10. Lysophospholipase L1 (2-acylglycerophosphotidate, n-C18:1) (periplasm) (rxn08802_c0), EC 3.1.1.5
   H2O + 1-octadec-11-enoyl-sn-glycerol 3-phosphate <=> 2 H+ + Glycerol-3-phosphate + octadecenoate  (cytosol)
   Genes: THA_RS02430

11. sn-Glycerol-3-phosphate:NADP+ 2-oxidoreductase (rxn00612_c0), EC 1.1.1.94
   NADP + Glycerol-3-phosphate <=> NADPH + H+ + Glycerone-phosphate  (cytosol)
   Genes: THA_RS00385

12. sn-Glycerol-3-phosphate:NAD+ 2-oxidoreductase (rxn00611_c0), EC 1.1.1.8, 1.1.1.94
   NAD + Glycerol-3-phosphate <=> NADH + H+ + Glycerone-phosphate  (cytosol)
   Genes: THA_RS00385

13. glycerol-3-phosphate acyltransferase (C18:0) (rxn08551_c0), EC 2.3.1.15
   H+ + Glycerol-3-phosphate + Octadecanoyl-ACP => ACP + 1-octadecanoyl-sn-glycerol 3-phosphate  (cytosol)
   Genes: THA_RS04115 and THA_RS04735

14. Lysophospholipase L1 (2-acylglycerophosphotidate, n-C18:0) (periplasm) (rxn08801_c0), EC 3.1.1.5
   H2O + 1-octadecanoyl-sn-glycerol 3-phosphate <=> H+ + Glycerol-3-phosphate + ocdca  (cytosol)
   Genes: THA_RS02430

15. Phosphatidylglycerol synthase (n-C16:0) (rxn09111_c0), EC 2.7.8.5
   Glycerol-3-phosphate + CDP-1,2-dihexadecanoylglycerol <=> CMP + Phosphatidylglycerophosphate dihexadecanoyl  (cytosol)
   Genes: THA_RS07355

16. Phosphatidylglycerol synthase (n-C18:1) (rxn09114_c0), EC 2.7.8.5
   Glycerol-3-phosphate + CDP-1,2-dioctadec-11-enoylglycerol <=> CMP + Phosphatidylglycerophosphate dioctadec-11-enoyl  (cytosol)
   Genes: THA_RS07355

17. Lysophospholipase L2 (2-acylglycerophosphotidate, n-C18:0) (rxn08822_c0), EC 3.1.1.5
   H2O + 2-octadecanoyl-sn-glycerol 3-phosphate <=> 2 H+ + Glycerol-3-phosphate + ocdca  (cytosol)
   Genes: THA_RS02430

18. Lysophospholipase L2 (2-acylglycerophosphotidate, n-C16:1) (rxn08821_c0), EC 3.1.1.5
   H2O + 2-hexadec-9-enoyl-sn-glycerol 3-phosphate <=> 2 H+ + Glycerol-3-phosphate + hexadecenoate  (cytosol)
   Genes: THA_RS02430

19. glycerol-3-phosphate acyltransferase (C12:0) (rxn08546_c0), EC 2.3.1.15
   Glycerol-3-phosphate + Dodecanoyl-ACP => ACP + 1-dodecanoyl-sn-glycerol 3-phosphate  (cytosol)
   Genes: THA_RS04115 and THA_RS04735

20. 1-tetradecanoyl-sn-glycerol 3-phosphate O-acyltransferase (n-C12:0) (rxn08083_c0), EC 2.3.1.51
   H+ + Dodecanoyl-ACP + 1-dodecanoyl-sn-glycerol 3-phosphate => ACP + 1,2-didodecanoyl-sn-glycerol 3-phosphate  (cytosol)
   Genes: THA_RS07555 and THA_RS01835

21. CDP-diacylglycerol synthetase (n-C12:0) (rxn08306_c0), EC 2.7.7.41
   CTP + 1,2-didodecanoyl-sn-glycerol 3-phosphate <=> PPi + H+ + CDP-1,2-didodecanoylglycerol  (cytosol)
   Genes: THA_RS08165

22. Phosphatidylglycerol synthase (n-C12:0) (rxn09108_c0), EC 2.7.8.5
   Glycerol-3-phosphate + CDP-1,2-didodecanoylglycerol <=> CMP + Phosphatidylglycerophosphate didodecanoyl  (cytosol)
   Genes: THA_RS07355

23. diacylglycerol kinase (n-C12:0) (rxn08294_c0), EC 2.7.1.107
   ATP + 1,2-Diacyl-sn-glycerol didodecanoyl <=> ADP + 1,2-didodecanoyl-sn-glycerol 3-phosphate  (cytosol)
   Genes: THA_RS00470

24. Phosphatidylglycerol synthase (n-C18:0) (rxn09113_c0), EC 2.7.8.5
   Glycerol-3-phosphate + CDP-1,2-dioctadecanoylglycerol <=> CMP + Phosphatidylglycerophosphate dioctadecanoyl  (cytosol)
   Genes: THA_RS07355

25. Lysophospholipase L2 (2-acylglycerophosphotidate, n-C16:0) (rxn08820_c0), EC 3.1.1.5
   H2O + 2-hexadecanoyl-sn-glycerol 3-phosphate <=> 2 H+ + Glycerol-3-phosphate + Palmitate  (cytosol)
   Genes: THA_RS02430

26. glycerol-3-phosphate acyltransferase (C14:0) (rxn08547_c0), EC 2.3.1.15
   Glycerol-3-phosphate + Myristoyl-ACP => ACP + 1-tetradecanoyl-sn-glycerol 3-phosphate  (cytosol)
   Genes: THA_RS04115 and THA_RS04735

27. 1-tetradecanoyl-sn-glycerol 3-phosphate O-acyltransferase (n-C14:0) (rxn08084_c0), EC 2.3.1.51
   H+ + Myristoyl-ACP + 1-tetradecanoyl-sn-glycerol 3-phosphate => ACP + 1,2-ditetradecanoyl-sn-glycerol 3-phosphate  (cytosol)
   Genes: THA_RS07555 and THA_RS01835

28. CDP-diacylglycerol synthetase (n-C14:0) (rxn08307_c0), EC 2.7.7.41
   CTP + 1,2-ditetradecanoyl-sn-glycerol 3-phosphate <=> PPi + H+ + CDP-1,2-ditetradecanoylglycerol  (cytosol)
   Genes: THA_RS08165

29. Phosphatidylglycerol synthase (n-C14:0) (rxn09109_c0), EC 2.7.8.5
   Glycerol-3-phosphate + CDP-1,2-ditetradecanoylglycerol <=> CMP + Phosphatidylglycerophosphate ditetradecanoyl  (cytosol)
   Genes: THA_RS07355

30. diacylglycerol kinase (n-C14:0) (rxn08295_c0), EC 2.7.1.107
   ATP + 1,2-Diacyl-sn-glycerol ditetradecanoyl <=> ADP + 1,2-ditetradecanoyl-sn-glycerol 3-phosphate  (cytosol)
   Genes: THA_RS00470

31. Lysophospholipase L1 (2-acylglycerophosphotidate, n-C14:0) (periplasm) (rxn08797_c0), EC 3.1.1.5
   H2O + 1-tetradecanoyl-sn-glycerol 3-phosphate <=> H+ + Glycerol-3-phosphate + Myristic acid  (cytosol)
   Genes: THA_RS02430

32. glycerol-3-phosphate acyltransferase (C18:1) (rxn08552_c0), EC 2.3.1.15
   2 H+ + Glycerol-3-phosphate + Octadecenoyl-ACP => ACP + 1-octadec-11-enoyl-sn-glycerol 3-phosphate  (cytosol)
   Genes: THA_RS04115 and THA_RS04735

33. 1-octadec-7-enoyl-sn-glycerol 3-phosphate O-acyltransferase (n-C18:1) (rxn08089_c0), EC 2.3.1.51
   H+ + Octadecenoyl-ACP + 1-octadec-11-enoyl-sn-glycerol 3-phosphate => ACP + 1,2-dioctadec-11-enoyl-sn-glycerol 3-phosphate  (cytosol)
   Genes: THA_RS07555 and THA_RS01835

34. diacylglycerol kinase (n-C18:1) (rxn08300_c0), EC 2.7.1.107
   ATP + 1,2-Diacyl-sn-glycerol dioctadec-11-enoyl <=> ADP + 1,2-dioctadec-11-enoyl-sn-glycerol 3-phosphate  (cytosol)
   Genes: THA_RS00470

35. CDP-diacylglycerol synthetase (n-C18:1) (rxn08312_c0), EC 2.7.7.41
   CTP + 1,2-dioctadec-11-enoyl-sn-glycerol 3-phosphate <=> PPi + H+ + CDP-1,2-dioctadec-11-enoylglycerol  (cytosol)
   Genes: THA_RS08165

36. Phosphatidylglycerol synthase (n-C14:1) (rxn09110_c0), EC 2.7.8.5
   Glycerol-3-phosphate + CDP-1,2-ditetradec-7-enoylglycerol <=> CMP + Phosphatidylglycerophosphate ditetradec-7-enoyl  (cytosol)
   Genes: THA_RS07355

37. sn-Glycero-3-phosphoethanolamine glycerophosphohydrolase (rxn01073_c0), EC 3.1.4.2, 3.1.4.46
   H2O + Glycerophosphoethanolamine <=> H+ + Glycerol-3-phosphate + Aminoethanol  (cytosol)
   Genes: THA_RS07530

38. Lysophospholipase L2 (2-acylglycerophosphotidate, n-C14:0) (rxn08818_c0), EC 3.1.1.5
   H2O + 2-tetradecanoyl-sn-glycerol 3-phosphate <=> 2 H+ + Glycerol-3-phosphate + Myristic acid  (cytosol)
   Genes: THA_RS02430

39. glycerol-3-phosphate acyltransferase (C14:1) (rxn08548_c0), EC 2.3.1.15
   2 H+ + Glycerol-3-phosphate + Tetradecenoyl-ACP => ACP + 1-tetradec-7-enoyl-sn-glycerol 3-phosphate  (cytosol)
   Genes: THA_RS04735 and THA_RS04115

40. Lysophospholipase L1 (2-acylglycerophosphotidate, n-C14:1) (periplasm) (rxn08798_c0), EC 3.1.1.5
   H2O + 1-tetradec-7-enoyl-sn-glycerol 3-phosphate => 2 H+ + Glycerol-3-phosphate + tetradecenoate  (cytosol)
   Genes: THA_RS02430

41. glycerol-3-phosphate acyltransferase (C16:1) (rxn08550_c0), EC 2.3.1.15
   2 H+ + Glycerol-3-phosphate + Hexadecenoyl-ACP => ACP + 1-hexadec-9-enoyl-sn-glycerol 3-phosphate  (cytosol)
   Genes: THA_RS04115 and THA_RS04735

42. 1-hexadec-7-enoyl-sn-glycerol 3-phosphate O-acyltransferase (n-C16:1) (rxn08087_c0), EC 2.3.1.51
   H+ + Hexadecenoyl-ACP + 1-hexadec-9-enoyl-sn-glycerol 3-phosphate => ACP + 1,2-dihexadec-9-enoyl-sn-glycerol 3-phosphate  (cytosol)
   Genes: THA_RS07555 and THA_RS01835

43. CDP-diacylglycerol synthetase (n-C16:1) (rxn08310_c0), EC 2.7.7.41
   CTP + 1,2-dihexadec-9-enoyl-sn-glycerol 3-phosphate <=> PPi + H+ + CDP-1,2-dihexadec-9-enoylglycerol  (cytosol)
   Genes: THA_RS08165

44. Phosphatidylglycerol synthase (n-C16:1) (rxn09112_c0), EC 2.7.8.5
   Glycerol-3-phosphate + CDP-1,2-dihexadec-9-enoylglycerol <=> CMP + Phosphatidylglycerophosphate dihexadec-9-enoyl  (cytosol)
   Genes: THA_RS07355

45. diacylglycerol kinase (n-C16:1) (rxn08298_c0), EC 2.7.1.107
   ATP + 1,2-Diacyl-sn-glycerol dihexadec-9-enoyl <=> ADP + 1,2-dihexadec-9-enoyl-sn-glycerol 3-phosphate  (cytosol)
   Genes: THA_RS00470

46. Lysophospholipase L1 (2-acylglycerophosphotidate, n-C16:1) (periplasm) (rxn08800_c0), EC 3.1.1.5
   H2O + 1-hexadec-9-enoyl-sn-glycerol 3-phosphate <=> 2 H+ + Glycerol-3-phosphate + hexadecenoate  (cytosol)
   Genes: THA_RS02430

47. glycerol-3-phosphate acyltransferase (C16:0) (rxn08549_c0), EC 2.3.1.15
   2 H+ + Glycerol-3-phosphate + Palmitoyl-ACP => ACP + 1-hexadecanoyl-sn-glycerol 3-phosphate  (cytosol)
   Genes: THA_RS04115 and THA_RS04735

48. 1-hexadecanoyl-sn-glycerol 3-phosphate O-acyltransferase (n-C16:0) (rxn08086_c0), EC 2.3.1.51
   H+ + Palmitoyl-ACP + 1-hexadecanoyl-sn-glycerol 3-phosphate => ACP + 1,2-dihexadecanoyl-sn-glycerol 3-phosphate  (cytosol)
   Genes: THA_RS07555 and THA_RS01835

49. diacylglycerol kinase (n-C16:0) (rxn08297_c0), EC 2.7.1.107
   ATP + 1,2-Diacyl-sn-glycerol dihexadecanoyl <=> ADP + 1,2-dihexadecanoyl-sn-glycerol 3-phosphate  (cytosol)
   Genes: THA_RS00470

50. CDP-diacylglycerol synthetase (n-C16:0) (rxn08309_c0), EC 2.7.7.41
   CTP + 1,2-dihexadecanoyl-sn-glycerol 3-phosphate <=> PPi + H+ + CDP-1,2-dihexadecanoylglycerol  (cytosol)
   Genes: THA_RS08165

51. Lysophospholipase L1 (2-acylglycerophosphoglycerol, n-C16:1) (periplasm) (rxn08814_c0), EC 3.1.1.5
   H2O + 1-Acyl-sn-glycero-3-phosphoglycerol hexadec-9-enoyl <=> H+ + Glycerophosphoglycerol + hexadecenoate  (cytosol)
   Genes: THA_RS02430

52. Lysophospholipase L2 (2-acylglycerophosphoglycerol, n-C12:0) (rxn08845_c0), EC 3.1.1.5
   H2O + 2-Acyl-sn-glycero-3-phosphoglycerol dodecanoyl <=> H+ + ddca + Glycerophosphoglycerol  (cytosol)
   Genes: THA_RS02430

53. Lysophospholipase L1 (2-acylglycerophosphoethanolamine, n-C12:0) (periplasm) (rxn08803_c0), EC 3.1.1.5
   H2O + 1-Acyl-sn-glycero-3-phosphoethanolamine dodecanoyl <=> H+ + Glycerophosphoethanolamine + ddca  (cytosol)
   Genes: THA_RS02430

54. Lysophospholipase L2 (2-acylglycerophosphoethanolamine, n-C18:1) (rxn08844_c0), EC 3.1.1.5
   H2O + 2-Acyl-sn-glycero-3-phosphoethanolamine octadec-11-enoyl <=> H+ + Glycerophosphoethanolamine + octadecenoate  (cytosol)
   Genes: THA_RS02430

55. Lysophospholipase L2 (2-acylglycerophosphoethanolamine, n-C14:0) (rxn08839_c0), EC 3.1.1.5
   H2O + 2-Acyl-sn-glycero-3-phosphoethanolamine tetradecanoyl <=> H+ + Glycerophosphoethanolamine + Myristic acid  (cytosol)
   Genes: THA_RS02430

56. Lysophospholipase L2 (2-acylglycerophosphoethanolamine, n-C18:0) (rxn08843_c0), EC 3.1.1.5
   H2O + 2-Acyl-sn-glycero-3-phosphoethanolamine (n-C18:0) <=> H+ + Glycerophosphoethanolamine + ocdca  (cytosol)
   Genes: THA_RS02430

57. Lysophospholipase L1 (2-acylglycerophosphoethanolamine, n-C14:0) (periplasm) (rxn08804_c0), EC 3.1.1.5
   H2O + 1-Acyl-sn-glycero-3-phosphoethanolamine tetradecanoyl <=> H+ + Glycerophosphoethanolamine + Myristic acid  (cytosol)
   Genes: THA_RS02430

58. Lysophospholipase L1 (2-acylglycerophosphoethanolamine, n-C16:0) (periplasm) (rxn08806_c0), EC 3.1.1.5
   H2O + 1-Acyl-sn-glycero-3-phosphoethanolamine hexadecanoyl <=> H+ + Palmitate + Glycerophosphoethanolamine  (cytosol)
   Genes: THA_RS02430

59. Lysophospholipase L1 (2-acylglycerophosphoglycerol, n-C16:0) (periplasm) (rxn08813_c0), EC 3.1.1.5
   H2O + 1-Acyl-sn-glycero-3-phosphoglycerol hexadecanoyl <=> H+ + Palmitate + Glycerophosphoglycerol  (cytosol)
   Genes: THA_RS02430

60. Lysophospholipase L2 (2-acylglycerophosphoglycerol, n-C16:0) (rxn08848_c0), EC 3.1.1.5
   H2O + 2-Acyl-sn-glycero-3-phosphoglycerol hexadecanoyl <=> H+ + Palmitate + Glycerophosphoglycerol  (cytosol)
   Genes: THA_RS02430

61. Lysophospholipase L1 (2-acylglycerophosphoglycerol, n-C18:0) (periplasm) (rxn08815_c0), EC 3.1.1.5
   H2O + 1-Acyl-sn-glycero-3-phosphoglycerol octadecanoyl <=> H+ + ocdca + Glycerophosphoglycerol  (cytosol)
   Genes: THA_RS02430

62. Lysophospholipase L2 (2-acylglycerophosphoglycerol, n-C18:0) (rxn08850_c0), EC 3.1.1.5
   H2O + 2-Acyl-sn-glycero-3-phosphoglycerol octadecanoyl <=> H+ + ocdca + Glycerophosphoglycerol  (cytosol)
   Genes: THA_RS02430

63. Phospholipase A2 (phosphatidylethanolamine, n-C18:0) (periplasm) (rxn09156_c0), EC 3.1.1.4
   3 H+ + ocdca + L-2-Lysophosphatidylethanolamine => H2O + phosphatidylethanolamine dioctadecanoyl  (cytosol)

64. Phospholipase A1 (phosphatidylglycerol, n-C18:0) (periplasm) (rxn09142_c0), EC 3.1.1.32
   H+ + ocdca + 2-Acyl-sn-glycero-3-phosphoglycerol octadecanoyl => H2O + Phosphatidylglycerol dioctadecanoyl  (cytosol)

65. Lysophospholipase L1 (2-acylglycerophosphoglycerol, n-C14:1) (periplasm) (rxn08812_c0), EC 3.1.1.5
   H2O + 1-Acyl-sn-glycero-3-phosphoglycerol tetradec-7-enoyl <=> H+ + Glycerophosphoglycerol + tetradecenoate  (cytosol)
   Genes: THA_RS02430

66. Lysophospholipase L2 (2-acylglycerophosphoglycerol, n-C14:0) (rxn08846_c0), EC 3.1.1.5
   H2O + 2-Acyl-sn-glycero-3-phosphoglycerol tetradecanoyl <=> H+ + Glycerophosphoglycerol + Myristic acid  (cytosol)
   Genes: THA_RS02430

67. Lysophospholipase L2 (2-acylglycerophosphoglycerol, n-C18:1) (rxn08851_c0), EC 3.1.1.5
   H2O + 2-Acyl-sn-glycero-3-phosphoglycerol octadec-11-enoyl <=> H+ + Glycerophosphoglycerol + octadecenoate  (cytosol)
   Genes: THA_RS02430

68. Lysophospholipase L1 (2-acylglycerophosphoglycerol, n-C12:0) (periplasm) (rxn08810_c0), EC 3.1.1.5
   H2O + 1-Acyl-sn-glycero-3-phosphoglycerol dodecanoyl <=> H+ + ddca + Glycerophosphoglycerol  (cytosol)
   Genes: THA_RS02430

69. Lysophospholipase L1 (2-acylglycerophosphoglycerol, n-C14:0) (periplasm) (rxn08811_c0), EC 3.1.1.5
   H2O + 1-Acyl-sn-glycero-3-phosphoglycerol tetradecanoyl <=> H+ + Glycerophosphoglycerol + Myristic acid  (cytosol)
   Genes: THA_RS02430

70. Lysophospholipase L1 (2-acylglycerophosphoglycerol, n-C18:1) (periplasm) (rxn08816_c0), EC 3.1.1.5
   H2O + 1-Acyl-sn-glycero-3-phosphoglycerol octadec-11-enoyl <=> H+ + Glycerophosphoglycerol + octadecenoate  (cytosol)
   Genes: THA_RS02430

71. Lysophospholipase L2 (2-acylglycerophosphoglycerol, n-C16:1) (rxn08849_c0), EC 3.1.1.5
   H2O + 2-Acyl-sn-glycero-3-phosphoglycerol hexadec-9-enoyl <=> H+ + Glycerophosphoglycerol + hexadecenoate  (cytosol)
   Genes: THA_RS02430

72. Lysophospholipase L2 (2-acylglycerophosphoethanolamine, n-C16:1) (rxn08842_c0), EC 3.1.1.5
   H2O + 2-Acyl-sn-glycero-3-phosphoethanolamine hexadec-9-enoyl <=> H+ + Glycerophosphoethanolamine + hexadecenoate  (cytosol)
   Genes: THA_RS02430

73. Lysophospholipase L1 (2-acylglycerophosphoethanolamine, n-C14:1) (periplasm) (rxn08805_c0), EC 3.1.1.5
   H2O + 1-Acyl-sn-glycero-3-phosphoethanolamine tetradec-7-enoyl <=> H+ + Glycerophosphoethanolamine + tetradecenoate  (cytosol)
   Genes: THA_RS02430

74. 1-tetradec-7-enoyl-sn-glycerol 3-phosphate O-acyltransferase (n-C14:1) (rxn08085_c0), EC 2.3.1.51
   H+ + Tetradecenoyl-ACP + 1-tetradec-7-enoyl-sn-glycerol 3-phosphate => ACP + 1,2-ditetradec-7-enoyl-sn-glycerol 3-phosphate  (cytosol)
   Genes: THA_RS07555 and THA_RS01835

75. diacylglycerol kinase (n-C14:1) (rxn08296_c0), EC 2.7.1.107
   ATP + 1,2-Diacyl-sn-glycerol ditetradec-7-enoyl <=> ADP + 1,2-ditetradec-7-enoyl-sn-glycerol 3-phosphate  (cytosol)
   Genes: THA_RS00470

76. CDP-diacylglycerol synthetase (n-C14:1) (rxn08308_c0), EC 2.7.7.41
   CTP + 1,2-ditetradec-7-enoyl-sn-glycerol 3-phosphate <=> PPi + H+ + CDP-1,2-ditetradec-7-enoylglycerol  (cytosol)
   Genes: THA_RS08165

77. 1-octadecanoyl-sn-glycerol 3-phosphate O-acyltransferase (n-C18:0) (rxn08088_c0), EC 2.3.1.51
   2 H+ + Octadecanoyl-ACP + 1-octadecanoyl-sn-glycerol 3-phosphate => ACP + 1,2-dioctadecanoyl-sn-glycerol 3-phosphate  (cytosol)
   Genes: THA_RS07555 and THA_RS01835

78. CDP-diacylglycerol synthetase (n-C18:0) (rxn08311_c0), EC 2.7.7.41
   CTP + 1,2-dioctadecanoyl-sn-glycerol 3-phosphate <=> PPi + H+ + CDP-1,2-dioctadecanoylglycerol  (cytosol)
   Genes: THA_RS08165

79. diacylglycerol kinase (n-C18:0) (rxn08299_c0), EC 2.7.1.107
   ATP + 1,2-Diacyl-sn-glycerol dioctadecanoyl <=> ADP + 1,2-dioctadecanoyl-sn-glycerol 3-phosphate  (cytosol)
   Genes: THA_RS00470

80. sn-Glycero-3-phosphocholine glycerophosphohydrolase (rxn00758_c0), EC 3.1.4.2, 3.1.4.46
   H2O + Glycerophosphocholine => H+ + Glycerol-3-phosphate + Choline  (cytosol)
   Genes: THA_RS07530

81. Lysophospholipase L2 (2-acylglycerophosphoglycerol, n-C14:1) (rxn08847_c0), EC 3.1.1.5
   H2O + 2-Acyl-sn-glycero-3-phosphoglycerol tetradec-7-enoyl => H+ + Glycerophosphoglycerol + tetradecenoate  (cytosol)
   Genes: THA_RS02430

82. Lysophospholipase L2 (2-acylglycerophosphoethanolamine, n-C14:1) (rxn08840_c0), EC 3.1.1.5
   H2O + 2-Acyl-sn-glycero-3-phosphoethanolamine tetradec-7-enoyl => H+ + Glycerophosphoethanolamine + tetradecenoate  (cytosol)
   Genes: THA_RS02430

83. Lysophospholipase L1 (2-acylglycerophosphoethanolamine, n-C18:0) (periplasm) (rxn08808_c0), EC 3.1.1.5
   H2O + H+ + L-2-Lysophosphatidylethanolamine => Glycerophosphoethanolamine + ocdca  (cytosol)
   Genes: THA_RS02430

84. Lysophospholipase L2 (2-acylglycerophosphotidate, n-C14:1) (rxn08819_c0), EC 3.1.1.5
   H2O + 2-tetradec-7-enoyl-sn-glycerol 3-phosphate => 2 H+ + Glycerol-3-phosphate + tetradecenoate  (cytosol)
   Genes: THA_RS02430

Genes: THA_RS02430, THA_RS07555, THA_RS01835, THA_RS00470, THA_RS08165, THA_RS07530, THA_RS00385, THA_RS04115, THA_RS04735, THA_RS07355